One subsystem of AGORA2 Staphylococcus aureus M0944, a genome-scale metabolic model of Staphylococcus aureus M0944, version 2.01: 5 reactions and 7 genes.

1. Acetoacetyl Coenzyme A:Acetate Coa-Transferase, EC 6.2.1.16
   Acetoacetate + ATP + CoA => Acetoacetyl-CoA + AMP + Diphosphate  (cytosol)
   Genes: unknown gene and (U3S_RS03785 or U3S_RS05495 or U3S_RS03500)

2. 2-Oxobutanoate formate lyase, EC 2.3.1.54
   2-Oxobutanoate + CoA => Formate + Propanoyl-CoA  (cytosol)
   Genes: U3S_RS03735

3. Phosphate acetyltransferase, EC 2.3.1.8
   phosphate + Propanoyl-CoA => CoA + Propanoyl phosphate  (cytosol)
   Genes: U3S_RS05560

4. Propionate kinase, EC 2.7.2.1
   ADP + Propanoyl phosphate <=> ATP + Propionate  (cytosol)
   Genes: U3S_RS11335

5. Acetate Coenzyme A Ligase (ADP-Forming), EC 6.2.1.13
   ATP + CoA + Propionate => ADP + phosphate + Propanoyl-CoA  (cytosol)
   Genes: unknown gene and U3S_RS11465

Genes: U3S_RS03785, U3S_RS05495, U3S_RS03500, U3S_RS11465, U3S_RS03735, U3S_RS11335, U3S_RS05560

Subsystem: Propanoate metabolism